Lactobacillus sakei strain J54 (Tjmoutinho/Lactobacillus): Galactose metabolism
Organism: Latilactobacillus sakei
12 reactions and 10 genes.
The model file names no subsystems; reactions are grouped by the subsystem or pathway that their identifiers have in BiGG, VMH, KEGG or MetaCyc, so a group may be only a fragment of its pathway.

1. UDPglucose 4-epimerase, EC 5.1.3.2
   UDP-glucose <=> UDP-galactose  (cytosol)
   Genes: 1599__SBML_DOTGSBML_DOT__peg_._1338 or 1599__SBML_DOTGSBML_DOT__peg_._1581 or 1599__SBML_DOTGSBML_DOT__peg_._816

2. UTP:alpha-D-galactose-1-phosphate uridylyltransferase, EC 2.7.7.10
   UTP + D-Galactose 1-phosphate <=> PPi + UDP-galactose  (cytosol)
   Genes: 1599__SBML_DOTGSBML_DOT__peg_._817

3. D-Galactose 6-phosphate ketol-isomerase, EC 5.3.1.26
   6-Phospho-D-galactose <=> D-Tagatose 6-phosphate  (cytosol)
   Genes: 1599__SBML_DOTGSBML_DOT__peg_._1934

4. UTP:D-Tagatose 6-phosphate 1-phosphotransferase, EC 2.7.1.11
   UTP + D-Tagatose 6-phosphate <=> UDP + H+ + D-Tagatose 1,6-biphosphate  (cytosol)
   Genes: 1599__SBML_DOTGSBML_DOT__peg_._1883

5. CTP:D-Tagatose 6-phosphate 1-phosphotransferase, EC 2.7.1.11
   CTP + D-Tagatose 6-phosphate <=> H+ + CDP + D-Tagatose 1,6-biphosphate  (cytosol)
   Genes: 1599__SBML_DOTGSBML_DOT__peg_._1883

6. ATP:D-tagatose-6-phosphate 1-phosphotransferase, EC 2.7.1.11, 2.7.1.144, 2.7.1.56
   ATP + D-Tagatose 6-phosphate <=> ADP + H+ + D-Tagatose 1,6-biphosphate  (cytosol)
   Genes: 1599__SBML_DOTGSBML_DOT__peg_._1096 or 1599__SBML_DOTGSBML_DOT__peg_._1081 or 1599__SBML_DOTGSBML_DOT__peg_._1883 or 1599__SBML_DOTGSBML_DOT__peg_._815

7. ITP:D-Tagatose 6-phosphate 1-phosphotransferase, EC 2.7.1.11
   ITP + D-Tagatose 6-phosphate <=> H+ + IDP + D-Tagatose 1,6-biphosphate  (cytosol)
   Genes: 1599__SBML_DOTGSBML_DOT__peg_._1883

8. a-galactosidase (stachyose), EC 3.2.1.22
   H2O + Stachyose => Galactose + Melitose  (cytosol)
   Genes: 1599__SBML_DOTGSBML_DOT__peg_._1867

9. melibiose galactohydrolase, EC 3.2.1.22
   H2O + Melibiose <=> D-Glucose + Galactose  (cytosol)
   Genes: 1599__SBML_DOTGSBML_DOT__peg_._1867

10. ATP:D-galactose 1-phosphotransferase, EC 2.7.1.6
   ATP + Galactose <=> ADP + H+ + D-Galactose 1-phosphate  (cytosol)
   Genes: 1599__SBML_DOTGSBML_DOT__peg_._815

11. Raffinose galactohydrolase, EC 3.2.1.22
   H2O + Melitose => Sucrose + Galactose  (cytosol)
   Genes: 1599__SBML_DOTGSBML_DOT__peg_._1867

12. rxn03838, EC 3.2.1.22
   H2O + Manninotriose => Galactose + Melibiose  (cytosol)
   Genes: 1599__SBML_DOTGSBML_DOT__peg_._1867